One subsystem of SRR9275132.asm1 (Gibbons-Lab/2021_microbiome_course_data), a genome-scale metabolic model of an organism or community that the file does not name: 50 reactions and 74 genes.
The model file names no subsystems; reactions are grouped by the subsystem or pathway that their identifiers have in BiGG, VMH, KEGG or MetaCyc, so a group may be only a fragment of its pathway.

- ADP [cytosol] + 4 H+ [periplasm] + Phosphate [cytosol] <=> ATP [cytosol] + H2O [cytosol] + 3 H+ [cytosol]. ATP synthase (four protons for one ATP) (periplasm) (EC 3.6.3.14), encoded by (k141_237_10 and k141_237_11 and k141_237_4 and k141_237_5 and k141_237_8 and k141_237_9) or (k141_237_10 and k141_237_11 and k141_237_4 and k141_237_5 and k141_237_7 and k141_237_8 and k141_237_9) or (k141_237_10 and k141_237_11 and k141_237_4 and k141_237_5 and k141_237_6 and k141_237_7 and k141_237_8 and k141_237_9). MetaNetX MNXR96136.
- ATP [cytosol] + Calcium [extracellular space] + H2O [cytosol] => ADP [cytosol] + Calcium [cytosol] + H+ [cytosol] + Phosphate [cytosol]. Calcium transport via ABC system (EC 3.6.3.8), encoded by k141_238_124. Rhea 18105, 18106; MetaNetX MNXR96434.
- 2 H+ [cytosol] + 0.5 O2 [cytosol] + Ubiquinol-8 [cytosol] => H2O [cytosol] + 2 H+ [extracellular space] + Ubiquinone-8 [cytosol]. Cytochrome oxidase bd (ubiquinol-8: 2 protons), encoded by k141_284_116 or (k141_248_7 and k141_778_1) or (k141_248_8 and k141_680_177). MetaNetX MNXR97031.
- 2 H+ [cytosol] + 0.5 O2 [cytosol] + Ubiquinol-8 [cytosol] => H2O [cytosol] + 2 H+ [periplasm] + Ubiquinone-8 [cytosol]. Cytochrome oxidase bd (ubiquinol-8: 2 protons) (periplasm), encoded by (k141_248_7 and k141_778_1) or (k141_680_177 and k141_778_1). MetaNetX MNXR97031.
- Formate [periplasm] + 2 H+ [cytosol] + Ubiquinone-8 [cytosol] => CO2 [periplasm] + H+ [periplasm] + Ubiquinol-8 [cytosol]. Formate dehydrogenase (quinone-8) (periplasm), encoded by k141_625_1 or (k141_625_1 and k141_675_4). Rhea 29075, 29076; MetaNetX MNXR99478.
- Formate [periplasm] + 2 H+ [cytosol] + Ubiquinone-8 [cytosol] => CO2 [cytosol] + H+ [periplasm] + Ubiquinol-8 [cytosol]. Formate dehydrogenase (quinone-8) (periplasm) (EC 1.2.2.1), encoded by k141_246_1 and k141_625_1. MetaNetX MNXR99479.
- Glycerol 3-phosphate + Ubiquinone-8 => Dihydroxyacetone phosphate + Ubiquinol-8 in the cytosol. Glycerol-3-phosphate dehydrogenase (ubiquinone-8), encoded by k141_432_2. Rhea 28751, 28752; MetaNetX MNXR99880.
- Hydrogen [cytosol] + 2 H+ [cytosol] + Ubiquinone-8 [cytosol] => 2 H+ [periplasm] + Ubiquinol-8 [cytosol]. Hydrogenase (ubiquinone-8: 2 protons) (periplasm), encoded by k141_367_2 or k141_391_2 or (k141_367_2 and k141_391_2) or (k141_391_1 and k141_391_2) or (k141_391_2 and k141_783_2) or (k141_631_10 and k141_847_91) or (k141_367_2 and k141_391_2 and k141_847_91) or (k141_372_2 and k141_391_1 and k141_391_2). Rhea 29059, 29060; MetaNetX MNXR100753.
- D-Lactate + Ubiquinone-8 => Pyruvate + Ubiquinol-8 in the cytosol. D-lactate dehydrogenase, encoded by k141_841_3. Rhea 29079, 29080; MetaNetX MNXR101039.
- L-Lactate + Ubiquinone-8 => Pyruvate + Ubiquinol-8 in the cytosol. L-Lactate dehydrogenase (ubiquinone) (EC 1.1.2.3), encoded by k141_680_189. MetaNetX MNXR101273.
- 4 H+ [cytosol] + NADH [cytosol] + Ubiquinone-8 [cytosol] => 3 H+ [periplasm] + NAD+ [cytosol] + Ubiquinol-8 [cytosol]. NADH dehydrogenase (ubiquinone-8 & 3 protons) (periplasm) (EC 1.6.5.3), encoded by (k141_847_83 and k141_847_85 and k141_847_86 and k141_847_87 and k141_847_89 and k141_847_90 and k141_847_91 and k141_847_92) or (k141_847_83 and k141_847_85 and k141_847_86 and k141_847_88 and k141_847_89 and k141_847_90 and k141_847_91 and k141_847_92) or (k141_847_83 and k141_847_85 and k141_847_86 and k141_847_87 and k141_847_88 and k141_847_89 and k141_847_90 and k141_847_91 and k141_847_92). MetaNetX MNXR101864.
- H+ + NADH + Ubiquinone-8 => NAD+ + Ubiquinol-8 in the cytosol. NADH dehydrogenase (ubiquinone-8 ), encoded by k141_667_22 or k141_847_83 or (k141_847_83 and k141_847_85 and k141_847_86 and k141_847_87 and k141_847_88 and k141_847_89 and k141_847_90 and k141_847_91). Rhea 29107, 29108; MetaNetX MNXR101872.
- H+ + NADPH + Ubiquinone-8 => NADP+ + Ubiquinol-8 in the cytosol. NADPH Quinone Reductase (Ubiquinone-8), encoded by k141_653_5 or k141_667_22. Rhea 29111, 29112; MetaNetX MNXR101891.
- NAD+ + NADPH => NADH + NADP+ in the cytosol. NAD transhydrogenase (EC 1.6.1.1, 1.6.1.2, 1.6.1.3), encoded by k141_606_36. Rhea 11692, 11693; KEGG R00112; MetaNetX MNXR101898.
- 2 H+ [cytosol] + Nitrate [cytosol] + Ubiquinol-8 [cytosol] => H2O [cytosol] + 2 H+ [extracellular space] + Nitrite [cytosol] + Ubiquinone-8 [cytosol]. Nitrate reductase (Ubiquinol-8), encoded by k141_435_1 or (k141_435_1 and k141_755_3). Rhea 29147, 29148; MetaNetX MNXR101986.
- 5 H+ + 3 NADH + Nitrite => 2 H2O + 3 NAD+ + Ammonium in the cytosol. Nitrite Reductase (NADH) (EC 1.7.1.15, 1.7.1.4), encoded by k141_554_126. Rhea 24628, 24629; KEGG R00787; MetaNetX MNXR102062.
- 2 H+ [cytosol] + Nitrate [cytosol] + Ubiquinol-8 [cytosol] => H2O [cytosol] + 2 H+ [periplasm] + Nitrite [cytosol] + Ubiquinone-8 [cytosol]. Nitrate reductase (Ubiquinol-8) (periplasm), encoded by (k141_755_1 and k141_755_3) or (k141_435_3 and k141_755_1 and k141_755_3). Rhea 29147, 29148; MetaNetX MNXR101986.
- ATP + Phosphate => ADP + Diphosphate in the cytosol. Polyphosphate kinase, encoded by k141_125_10 or k141_164_11 or k141_199_36.
- ATP + Diphosphate => ADP + Inorganic triphosphate in the cytosol. Polyphosphate kinase, encoded by k141_125_10 or k141_164_11 or k141_199_36.
- 2 O2 + Ubiquinol-8 => 2 H+ + 2 Superoxide anion + Ubiquinone-8 in the cytosol. Quinol monooxygenase (Ubiquinol-8), no gene assigned. Rhea 29175, 29176; MetaNetX MNXR103392.
- FADH2 + Ubiquinone-8 => FAD + Ubiquinol-8 in the cytosol. Succinate dehyrdogenase, encoded by k141_933_2 or (k141_15_7 and k141_642_2 and k141_810_1). MetaNetX MNXR104630.
- Ubiquinone-8 + Succinate => Fumarate + Ubiquinol-8 in the cytosol. Succinate dehydrogenase (irreversible), encoded by k141_907_1 or k141_933_2 or (k141_238_61 and k141_933_2). Rhea 29187, 29188; MetaNetX MNXR99641.
- Ubiquinol-8 [cytosol] + Tetrathionate [periplasm] => 2 H+ [periplasm] + Ubiquinone-8 [cytosol] + 2 Thiosulfate [periplasm]. Tetrathionate Dehydrogenase ubiquinone 8  periplasm, encoded by k141_769_3 and k141_941_1. MetaNetX MNXR104781.
- 2 H+ [periplasm] + Menaquinol 8 [cytosol] + Thiosulfate [periplasm] => Hydrogen sulfide [periplasm] + 2 H+ [cytosol] + Menaquinone 8 [cytosol] + Sulfite [periplasm]. Thiosulfate Dehydrogenase menaquinone 8  periplasm, encoded by k141_904_1 and k141_997_5. MetaNetX MNXR104960.
- Formate [periplasm] + 2 H+ [cytosol] + Menaquinone 8 [cytosol] => CO2 [periplasm] + H+ [periplasm] + Menaquinol 8 [cytosol]. Formate Dehydrogenase (menaquinone-8) (periplasm), encoded by k141_625_1 or (k141_625_1 and k141_675_4). MetaNetX MNXR99480.
- 2 H+ [cytosol] + Menaquinol 8 [cytosol] + 0.5 O2 [cytosol] => H2O [cytosol] + 2 H+ [periplasm] + Menaquinone 8 [cytosol]. Cytochrome oxidase bd (menaquinol-8: 2 protons) (periplasm), encoded by (k141_248_7 and k141_778_1) or (k141_248_7 and k141_284_116 and k141_34_62 and k141_778_1). MetaNetX MNXR97032.
- Formate [periplasm] + 2 H+ [cytosol] + Menaquinone 8 [cytosol] => CO2 [cytosol] + H+ [periplasm] + Menaquinol 8 [cytosol]. Formate Dehydrogenase (menaquinone-8) (periplasm) (EC 1.2.2.1), encoded by k141_246_1 and k141_625_1. MetaNetX MNXR99481.
- Dimethyl sulfoxide [periplasm] + Menaquinol 8 [cytosol] => Dimethyl sulfide [periplasm] + H2O [periplasm] + Menaquinone 8 [cytosol]. Dimethyl sulfoxide reductase (Menaquinol 8) (periplasm), encoded by k141_208_2 or k141_486_2 or (k141_208_1 and k141_208_2) or (k141_208_1 and k141_38_2). MetaNetX MNXR97530.
- Glycerol 3-phosphate + Menaquinone 8 => Dihydroxyacetone phosphate + Menaquinol 8 in the cytosol. Glycerol-3-phosphate dehydrogenase (menaquinone-8), encoded by k141_432_2. Rhea 29223, 29224; MetaNetX MNXR99881.
- 2 H+ [cytosol] + Menaquinol 8 [cytosol] + Nitrate [cytosol] => H2O [cytosol] + 2 H+ [extracellular space] + Menaquinone 8 [cytosol] + Nitrite [cytosol]. Nitrate reductase (Menaquinol-8), encoded by k141_435_1 and k141_755_3. Rhea 29139, 29140; MetaNetX MNXR101988.
- Hydrogen [cytosol] + 2 H+ [cytosol] + Menaquinone 8 [cytosol] => 2 H+ [periplasm] + Menaquinol 8 [cytosol]. Hydrogenase (menaquinone8: 2 protons) (periplasm), encoded by k141_391_2 or (k141_391_1 and k141_391_2) or (k141_391_2 and k141_783_2) or (k141_372_2 and k141_391_1 and k141_391_2). Rhea 29051, 29052; MetaNetX MNXR100754.
- 2 H+ [cytosol] + Menaquinol 8 [cytosol] + Nitrate [cytosol] => H2O [cytosol] + 2 H+ [periplasm] + Menaquinone 8 [cytosol] + Nitrite [cytosol]. Nitrate reductase (Menaquinol-8) (periplasm), encoded by (k141_755_1 and k141_755_3) or (k141_435_1 and k141_435_3 and k141_755_3) or (k141_435_3 and k141_755_1 and k141_755_3). Rhea 29139, 29140; MetaNetX MNXR101988.
- L-Lactate + Menaquinone 8 => Menaquinol 8 + Pyruvate in the cytosol. L-Lactate dehydrogenase (menaquinone) (EC 1.1.2.3), encoded by k141_680_189. MetaNetX MNXR101275.
- Menaquinol 8 [cytosol] + Tetrathionate [periplasm] => 2 H+ [periplasm] + Menaquinone 8 [cytosol] + 2 Thiosulfate [periplasm]. Tetrathionate Dehydrogenase menaquinone 8  periplasm, encoded by k141_769_3 and k141_941_1. MetaNetX MNXR104779.
- H+ + Menaquinone 8 + NADH => Menaquinol 8 + NAD+ in the cytosol. NADH dehydrogenase (menaquinone-8 & 0 protons), encoded by (k141_847_84 and k141_847_85 and k141_847_89 and k141_847_90 and k141_847_91 and k141_847_92) or (k141_847_83 and k141_847_85 and k141_847_86 and k141_847_87 and k141_847_88 and k141_847_89 and k141_847_90 and k141_847_91). Rhea 29243, 29244; MetaNetX MNXR101863.
- H+ [periplasm] + Menaquinol 8 [cytosol] + Trimethylamine N-oxide [periplasm] => H2O [periplasm] + Menaquinone 8 [cytosol] + Trimethylamine [periplasm]. Trimethylamine N-oxide reductase (menaquinol 8) (periplasm), encoded by k141_486_2. MetaNetX MNXR104879.
- 4 H+ [cytosol] + Menaquinone 8 [cytosol] + NADH [cytosol] => 3 H+ [periplasm] + Menaquinol 8 [cytosol] + NAD+ [cytosol]. NADH dehydrogenase (menaquinone-8 & 3 protons) (periplasm) (EC 1.6.5.3), encoded by (k141_847_83 and k141_847_85 and k141_847_86 and k141_847_87 and k141_847_89 and k141_847_90 and k141_847_91 and k141_847_92) or (k141_847_83 and k141_847_85 and k141_847_86 and k141_847_87 and k141_847_88 and k141_847_89 and k141_847_90 and k141_847_91 and k141_847_92). MetaNetX MNXR101865.
- H+ + Menaquinone 8 + NADPH => Menaquinol 8 + NADP+ in the cytosol. NADPH Quinone Reductase (Menaquinone-8), encoded by k141_551_3 or k141_653_5. Rhea 29115, 29116; MetaNetX MNXR101892.
- 2-Demethylmenaquinol 8 [cytosol] + 2 H+ [periplasm] + Thiosulfate [periplasm] => 2-Demethylmenaquinone 8 [cytosol] + Hydrogen sulfide [periplasm] + 2 H+ [cytosol] + Sulfite [periplasm]. Thiosulfate Dehydrogenase Demethylmenaquinol 8  periplasm, encoded by k141_904_1 and k141_997_5. MetaNetX MNXR104961.
- 2-Demethylmenaquinone 8 [cytosol] + Hydrogen [cytosol] + 2 H+ [cytosol] => 2-Demethylmenaquinol 8 [cytosol] + 2 H+ [periplasm]. Hydrogenase (Demethylmenaquinone-8: 2 protons) (periplasm) (EC 1.18.99.1), encoded by k141_391_2 or (k141_391_1 and k141_391_2) or (k141_391_2 and k141_783_2) or (k141_372_2 and k141_391_1 and k141_391_2). MetaNetX MNXR100755.
- 2-Demethylmenaquinol 8 [cytosol] + Dimethyl sulfoxide [periplasm] => 2-Demethylmenaquinone 8 [cytosol] + Dimethyl sulfide [periplasm] + H2O [periplasm]. Dimethyl sulfoxide reductase (Demethylmenaquinol 8) (periplasm), encoded by k141_208_2 or k141_486_2 or (k141_208_1 and k141_208_2) or (k141_208_1 and k141_38_2). MetaNetX MNXR97532.
- 2-Demethylmenaquinone 8 [cytosol] + 4 H+ [cytosol] + NADH [cytosol] => 2-Demethylmenaquinol 8 [cytosol] + 3 H+ [periplasm] + NAD+ [cytosol]. NADH dehydrogenase (demethylmenaquinone-8 & 3 protons) (periplasm) (EC 1.6.5.3), encoded by (k141_847_83 and k141_847_85 and k141_847_86 and k141_847_87 and k141_847_89 and k141_847_90 and k141_847_91 and k141_847_92) or (k141_847_83 and k141_847_85 and k141_847_86 and k141_847_87 and k141_847_88 and k141_847_89 and k141_847_90 and k141_847_91 and k141_847_92). MetaNetX MNXR101866.
- 2-Demethylmenaquinol 8 [cytosol] + Tetrathionate [periplasm] => 2-Demethylmenaquinone 8 [cytosol] + 2 H+ [periplasm] + 2 Thiosulfate [periplasm]. Tetrathionate Dehydrogenase Demethylmenaquinol 8 periplasm, encoded by k141_769_3 and k141_941_1. MetaNetX MNXR104780.
- 2-Demethylmenaquinone 8 + H+ + NADH => 2-Demethylmenaquinol 8 + NAD+ in the cytosol. NADH dehydrogenase (demethylmenaquinone-8 & 0 protons), encoded by (k141_847_84 and k141_847_85 and k141_847_89 and k141_847_90 and k141_847_91 and k141_847_92) or (k141_847_83 and k141_847_85 and k141_847_86 and k141_847_87 and k141_847_88 and k141_847_89 and k141_847_90 and k141_847_91). Rhea 30507, 30508; MetaNetX MNXR101876.
- 2-Demethylmenaquinol 8 [cytosol] + H+ [periplasm] + Trimethylamine N-oxide [periplasm] => 2-Demethylmenaquinone 8 [cytosol] + H2O [periplasm] + Trimethylamine [periplasm]. Trimethylamine N-oxide reductase (demethylmenaquinol 8) (periplasm), encoded by k141_486_2. MetaNetX MNXR104881.
- 2-Demethylmenaquinone 8 + H+ + NADPH => 2-Demethylmenaquinol 8 + NADP+ in the cytosol. NADPH Quinone Reductase (2-Demethylmenaquinone-8), encoded by k141_653_5. Rhea 30511, 30512; MetaNetX MNXR101893.
- 2 H+ [periplasm] + Ubiquinol-8 [cytosol] + Thiosulfate [periplasm] => Hydrogen sulfide [periplasm] + 2 H+ [cytosol] + Ubiquinone-8 [cytosol] + Sulfite [periplasm]. Thiosulfate Dehydrogenase ubiquinone 8  periplasm, encoded by k141_904_1 and k141_997_5. MetaNetX MNXR104962.
- 2 H+ [periplasm] + NADH [cytosol] + NADP+ [cytosol] => 2 H+ [cytosol] + NAD+ [cytosol] + NADPH [cytosol]. NAD(P) transhydrogenase (periplasm) (EC 1.6.1.1), encoded by k141_606_36. MetaNetX MNXR104805.
- H+ + NADPH + Oxidized thioredoxin => NADP+ + Reduced thioredoxin in the cytosol. Thioredoxin reductase (NADPH) (EC 1.6.4.5, 1.8.1.9), encoded by k141_226_3 or k141_279_4 or k141_554_27 or k141_595_1 or k141_802_63 or k141_828_2 or k141_847_212 or k141_932_8 or (k141_148_89 and k141_828_2) or (k141_554_27 and k141_828_2) or (k141_595_1 and k141_847_212) or (k141_828_2 and k141_847_212) or (k141_847_212 and k141_932_8) or (k141_128_2 and k141_459_3 and k141_847_212 and k141_932_8). KEGG R02016; MetaNetX MNXR104766.
- Ubiquinol-8 [cytosol] + Trithionate [extracellular space] => 4 H+ [cytosol] + Ubiquinone-8 [cytosol] + Sulfite [extracellular space] + Thiosulfate [extracellular space]. Trithionate Reductase, encoded by k141_769_3 and k141_941_1. MetaNetX MNXR104974.

Subsystem: Oxidative Phosphorylation